EMBL GEMs Gottschalkia acidurici 9a: Transport, Inner Membrane
Organism: Gottschalkia acidurici 9a
73 reactions and 26 genes.
The model file names no subsystems; reactions are grouped by the subsystem or pathway that their identifiers have in BiGG, VMH, KEGG or MetaCyc, so a group may be only a fragment of its pathway.

1. 1,2 diacylglycerol transport via flipping (periplasm to cytoplasm, n-C12:0) (12DGR120tipp)
   1,2-Diacyl-sn-glycerol (didodecanoyl, n-C12:0) [periplasm] => 1,2-Diacyl-sn-glycerol (didodecanoyl, n-C12:0) [cytosol]

2. 1,2 diacylglycerol transport via flipping (periplasm to cytoplasm, n-C14:0) (12DGR140tipp)
   1,2-Diacyl-sn-glycerol (ditetradecanoyl, n-C14:0) [periplasm] => 1,2-Diacyl-sn-glycerol (ditetradecanoyl, n-C14:0) [cytosol]

3. 1,2 diacylglycerol transport via flipping (periplasm to cytoplasm, n-C16:0) (12DGR160tipp)
   1,2-Diacyl-sn-glycerol (dihexadecanoyl, n-C16:0) [periplasm] => 1,2-Diacyl-sn-glycerol (dihexadecanoyl, n-C16:0) [cytosol]

4. 1,2 diacylglycerol transport via flipping (periplasm to cytoplasm, n-C16:1) (12DGR161tipp)
   1,2-Diacyl-sn-glycerol (dihexadec-9-enoyl, n-C16:1) [periplasm] => 1,2-Diacyl-sn-glycerol (dihexadec-9-enoyl, n-C16:1) [cytosol]

5. 1,2 diacylglycerol transport via flipping (periplasm to cytoplasm, n-C18:0) (12DGR180tipp)
   1,2-Diacyl-sn-glycerol (dioctadecanoyl, n-C18:0) [periplasm] => 1,2-Diacyl-sn-glycerol (dioctadecanoyl, n-C18:0) [cytosol]

6. 1,2 diacylglycerol transport via flipping (periplasm to cytoplasm, n-C18:1) (12DGR181tipp)
   1,2-Diacyl-sn-glycerol (dioctadec-11-enoyl, n-C18:1) [periplasm] => 1,2-Diacyl-sn-glycerol (dioctadec-11-enoyl, n-C18:1) [cytosol]

7. 2-Acyl-sn-glycero-3-phosphoethanolamine (n-C14:1) transporter via facilitated diffusion (periplasm) (2AGPE141tipp)
   2-Acyl-sn-glycero-3-phosphoethanolamine (n-C14:1) [periplasm] => 2-Acyl-sn-glycero-3-phosphoethanolamine (n-C14:1) [cytosol]

8. 4 hydroxyphenylacetate transport in via proton symport periplasm (4HOXPACt2pp)
   H+ [periplasm] + 4-Hydroxyphenylacetate [periplasm] => H+ [cytosol] + 4-Hydroxyphenylacetate [cytosol]
   Genes: WP_014966616.1

9. 4-aminobutyrate transport in via proton symport (periplasm) (ABUTt2pp)
   4-Aminobutanoate [periplasm] + H+ [periplasm] => 4-Aminobutanoate [cytosol] + H+ [cytosol]
   Genes: WP_014968773.1

10. Na+/Acetate symport (periplasm) (ACt4pp)
   Acetate [periplasm] + Sodium [periplasm] <=> Acetate [cytosol] + Sodium [cytosol]

11. Adenine transport via proton symport (reversible) (periplasm) (ADEt2rpp)
   Adenine [periplasm] + H+ [periplasm] <=> Adenine [cytosol] + H+ [cytosol]
   Genes: WP_014968086.1

12. Aminoimidazole riboside facilitated transport periplasm (AIRStpp)
   Aminoimidazole-riboside [periplasm] <=> Aminoimidazole-riboside [cytosol]

13. L-alanine transport in via sodium symport (periplasm) (ALAt4pp)
   L-Alanine [periplasm] + Sodium [periplasm] => L-Alanine [cytosol] + Sodium [cytosol]
   Genes: WP_014966624.1

14. Butanesulfonate transport via ABC system (periplasm) (BUTSO3abcpp)
   ATP [cytosol] + H2O [cytosol] + Butanesulfonate [periplasm] => ADP [cytosol] + Butanesulfonate [cytosol] + H+ [cytosol] + Phosphate [cytosol]
   Genes: WP_014968650.1 and WP_014968651.1 and WP_014968652.1

15. Butyrate transport via proton symport, reversible (periplasm) (BUTt2rpp)
   Butyrate (n-C4:0) [periplasm] + H+ [periplasm] <=> Butyrate (n-C4:0) [cytosol] + H+ [cytosol]

16. CO2 transporter via diffusion (periplasm) (CO2tpp)
   CO2 [periplasm] <=> CO2 [cytosol]
   Genes: none (spontaneous)

17. Chromate transport via ABC system (periplasm) (CRO4abcpp)
   ATP [cytosol] + H2O [cytosol] + Chromate [periplasm] => ADP [cytosol] + H+ [cytosol] + Phosphate [cytosol] + Chromate [cytosol]
   Genes: WP_014968754.1 and WP_014968755.1 and WP_014968756.1 and WP_014968757.1

18. Ethanesulfonate transport via ABC system (periplasm) (ETHSO3abcpp)
   ATP [cytosol] + H2O [cytosol] + Ethanesulfonate [periplasm] => ADP [cytosol] + Ethanesulfonate [cytosol] + H+ [cytosol] + Phosphate [cytosol]
   Genes: WP_014968650.1 and WP_014968651.1 and WP_014968652.1

19. Ethanol reversible transport via diffusion (periplasm) (ETOHtrpp)
   Ethanol [periplasm] <=> Ethanol [cytosol]
   Genes: none (spontaneous)

20. Iron (II) transport via ABC system (GTP) (periplasm) (FE2Gabcpp)
   GTP [cytosol] + H2O [cytosol] + Fe2+ [periplasm] => Fe2+ [cytosol] + GDP [cytosol] + H+ [cytosol] + Phosphate [cytosol]
   Genes: WP_014968585.1

21. Iron (III) transport via ABC system (GTP) (periplasm) (FE3Gabcpp)
   GTP [cytosol] + H2O [cytosol] + Fe3+ [periplasm] => Fe3+ [cytosol] + GDP [cytosol] + H+ [cytosol] + Phosphate [cytosol]
   Genes: WP_014968585.1

22. Glycerol transport via channel (periplasm) (GLYCtpp)
   Glycerol [cytosol] <=> Glycerol [periplasm]
   Genes: none (spontaneous)

23. Glycine transport in via sodium symport (periplasm) (GLYt4pp)
   Glycine [periplasm] + Sodium [periplasm] => Glycine [cytosol] + Sodium [cytosol]
   Genes: WP_014966624.1

24. Guanine transport in via proton symport (periplasm) (GUAt2pp)
   Guanine [periplasm] + H+ [periplasm] => Guanine [cytosol] + H+ [cytosol]
   Genes: WP_014966247.1

25. H2O transport via diffusion (periplasm) (H2Otpp)
   H2O [periplasm] <=> H2O [cytosol]
   Genes: none (spontaneous)

26. Hydrogen transport diffusion (periplasm) (H2tpp)
   H2 [periplasm] <=> H2 [cytosol]
   Genes: none (spontaneous)

27. Hexanoate transport via proton symport, reversible (periplasm) (HEXt2rpp)
   H+ [periplasm] + Hexanoate (n-C6:0) [periplasm] <=> H+ [cytosol] + Hexanoate (n-C6:0) [cytosol]

28. L-histidine reversible transport via proton symport (periplasm) (HISt2rpp)
   H+ [periplasm] + L-Histidine [periplasm] <=> H+ [cytosol] + L-Histidine [cytosol]
   Genes: WP_014968773.1

29. Hypoxanthine transport in via proton symport (periplasm) (HXANt2pp)
   H+ [periplasm] + Hypoxanthine [periplasm] => H+ [cytosol] + Hypoxanthine [cytosol]
   Genes: WP_014966247.1

30. Isethionate transport via ABC system (periplasm) (ISETACabcpp)
   ATP [cytosol] + H2O [cytosol] + Isethionic acid [periplasm] => ADP [cytosol] + H+ [cytosol] + Isethionic acid [cytosol] + Phosphate [cytosol]
   Genes: WP_014968650.1 and WP_014968651.1 and WP_014968652.1

31. L-alanyl-L-glutamate transport in via proton symport (periplasm) (LALALGLUtpp)
   L-alanine-L-glutamate [periplasm] + H+ [periplasm] => L-alanine-L-glutamate [cytosol] + H+ [cytosol]

32. L-cysteate transport via ABC system (periplasm) (LCYSTabcpp)
   ATP [cytosol] + H2O [cytosol] + L-Cysteate [periplasm] => ADP [cytosol] + H+ [cytosol] + Phosphate [cytosol] + L-Cysteate [cytosol]
   Genes: WP_014968650.1 and WP_014968651.1 and WP_014968652.1

33. Maltotriose transport via ABC system (periplasm) (MALTTRabcpp), EC 3.6.3
   ATP [cytosol] + H2O [cytosol] + Maltotriose [periplasm] => ADP [cytosol] + H+ [cytosol] + Maltotriose [cytosol] + Phosphate [cytosol]

34. Melibiose transport in via antiport (periplasm) (MELIBt3ipp)
   Melibiose [cytosol] + H+ [periplasm] => H+ [cytosol] + Melibiose [periplasm]

35. Methanol reversible transport via diffusion (periplasm) (MEOHtrpp)
   Methanol [periplasm] <=> Methanol [cytosol]
   Genes: none (spontaneous)

36. Methanesulfonate transport via ABC system (periplasm) (MSO3abcpp)
   ATP [cytosol] + H2O [cytosol] + Methanesulfonate [periplasm] => ADP [cytosol] + H+ [cytosol] + Methanesulfonate [cytosol] + Phosphate [cytosol]
   Genes: WP_014968650.1 and WP_014968651.1 and WP_014968652.1

37. Nickel transport out via antiport (periplasm) (NI2t4pp)
   Nickel [cytosol] + H+ [periplasm] + Potassium [periplasm] => H+ [cytosol] + Potassium [cytosol] + Nickel [periplasm]

38. Phosphatidate transport via ABC system (n-C12:0, periplasm) (PA120abcpp)
   ATP [cytosol] + H2O [cytosol] + 1,2-didodecanoyl-sn-glycerol 3-phosphate [cytosol] => ADP [cytosol] + H+ [cytosol] + Phosphate [cytosol] + 1,2-didodecanoyl-sn-glycerol 3-phosphate [periplasm]
   Genes: WP_014966609.1 or WP_014968009.1

39. Phosphatidate transport via ABC system (n-C16:0, periplasm) (PA160abcpp)
   ATP [cytosol] + H2O [cytosol] + 1,2-dihexadecanoyl-sn-glycerol 3-phosphate [cytosol] => ADP [cytosol] + H+ [cytosol] + Phosphate [cytosol] + 1,2-dihexadecanoyl-sn-glycerol 3-phosphate [periplasm]
   Genes: WP_014966609.1 or WP_014968009.1

40. Phosphatidate transport via ABC system (n-C16:1, periplasm) (PA161abcpp)
   ATP [cytosol] + H2O [cytosol] + 1,2-dihexadec-9-enoyl-sn-glycerol 3-phosphate [cytosol] => ADP [cytosol] + H+ [cytosol] + Phosphate [cytosol] + 1,2-dihexadec-9-enoyl-sn-glycerol 3-phosphate [periplasm]
   Genes: WP_014966609.1 or WP_014968009.1

41. Phosphatidate transport via ABC system (n-C18:0, periplasm) (PA180abcpp)
   ATP [cytosol] + H2O [cytosol] + 1,2-dioctadecanoyl-sn-glycerol 3-phosphate [cytosol] => ADP [cytosol] + H+ [cytosol] + Phosphate [cytosol] + 1,2-dioctadecanoyl-sn-glycerol 3-phosphate [periplasm]
   Genes: WP_014966609.1 or WP_014968009.1

42. Phosphatidate transport via ABC system (n-C18:1, periplasm) (PA181abcpp)
   ATP [cytosol] + H2O [cytosol] + 1,2-dioctadec-11-enoyl-sn-glycerol 3-phosphate [cytosol] => ADP [cytosol] + H+ [cytosol] + Phosphate [cytosol] + 1,2-dioctadec-11-enoyl-sn-glycerol 3-phosphate [periplasm]
   Genes: WP_014966609.1 or WP_014968009.1

43. Phosphatidylethanolamine transport via ABC system (n-C12:0, periplasm) (PE120abcpp)
   ATP [cytosol] + H2O [cytosol] + Phosphatidylethanolamine (didodecanoyl, n-C12:0) [cytosol] => ADP [cytosol] + H+ [cytosol] + Phosphate [cytosol] + Phosphatidylethanolamine (didodecanoyl, n-C12:0) [periplasm]
   Genes: WP_014966609.1 or WP_014968009.1

44. Phosphatidylethanolamine transport via ABC system (n-C14:0, periplasm) (PE140abcpp)
   ATP [cytosol] + H2O [cytosol] + Phosphatidylethanolamine (ditetradecanoyl, n-C14:0) [cytosol] => ADP [cytosol] + H+ [cytosol] + Phosphate [cytosol] + Phosphatidylethanolamine (ditetradecanoyl, n-C14:0) [periplasm]
   Genes: WP_014966609.1 or WP_014968009.1

45. Phosphatidylethanolamine transport via ABC system (n-C14:1, periplasm) (PE141abcpp)
   ATP [cytosol] + H2O [cytosol] + Phosphatidylethanolamine (ditetradec-7-enoyl, n-C14:1) [cytosol] => ADP [cytosol] + H+ [cytosol] + Phosphate [cytosol] + Phosphatidylethanolamine (ditetradec-7-enoyl, n-C14:1) [periplasm]
   Genes: WP_014966609.1 or WP_014968009.1

46. Phosphatidylethanolamine transport via ABC system (n-C16:0, periplasm) (PE160abcpp)
   ATP [cytosol] + H2O [cytosol] + Phosphatidylethanolamine (dihexadecanoyl, n-C16:0) [cytosol] => ADP [cytosol] + H+ [cytosol] + Phosphate [cytosol] + Phosphatidylethanolamine (dihexadecanoyl, n-C16:0) [periplasm]
   Genes: WP_014966609.1 or WP_014968009.1

47. Phosphatidylethanolamine transport via ABC system (n-C16:1, periplasm) (PE161abcpp)
   ATP [cytosol] + H2O [cytosol] + Phosphatidylethanolamine (dihexadec-9enoyl, n-C16:1) [cytosol] => ADP [cytosol] + H+ [cytosol] + Phosphate [cytosol] + Phosphatidylethanolamine (dihexadec-9enoyl, n-C16:1) [periplasm]
   Genes: WP_014966609.1 or WP_014968009.1

48. Phosphatidylethanolamine transport via ABC system (n-C18:0, periplasm) (PE180abcpp)
   ATP [cytosol] + H2O [cytosol] + Phosphatidylethanolamine (dioctadecanoyl, n-C18:0) [cytosol] => ADP [cytosol] + H+ [cytosol] + Phosphate [cytosol] + Phosphatidylethanolamine (dioctadecanoyl, n-C18:0) [periplasm]
   Genes: WP_014966609.1 or WP_014968009.1

49. Phosphatidylethanolamine transport via ABC system (n-C18:1, periplasm) (PE181abcpp)
   ATP [cytosol] + H2O [cytosol] + Phosphatidylethanolamine (dioctadec-11-enoyl, n-C18:1) [cytosol] => ADP [cytosol] + H+ [cytosol] + Phosphate [cytosol] + Phosphatidylethanolamine (dioctadec-11-enoyl, n-C18:1) [periplasm]
   Genes: WP_014966609.1 or WP_014968009.1

50. Phosphatidylglycerol transport via ABC system (n-C12:0, periplasm) (PG120abcpp)
   ATP [cytosol] + H2O [cytosol] + Phosphatidylglycerol (didodecanoyl, n-C12:0) [cytosol] => ADP [cytosol] + H+ [cytosol] + Phosphate [cytosol] + Phosphatidylglycerol (didodecanoyl, n-C12:0) [periplasm]
   Genes: WP_014966609.1 or WP_014968009.1

51. Phosphatidylglycerol transport via ABC system (n-C14:0, periplasm) (PG140abcpp)
   ATP [cytosol] + H2O [cytosol] + Phosphatidylglycerol (ditetradecanoyl, n-C14:0) [cytosol] => ADP [cytosol] + H+ [cytosol] + Phosphate [cytosol] + Phosphatidylglycerol (ditetradecanoyl, n-C14:0) [periplasm]
   Genes: WP_014966609.1 or WP_014968009.1

52. Phosphatidylglycerol transport via ABC system (n-C16:0, periplasm) (PG160abcpp)
   ATP [cytosol] + H2O [cytosol] + Phosphatidylglycerol (dihexadecanoyl, n-C16:0) [cytosol] => ADP [cytosol] + H+ [cytosol] + Phosphate [cytosol] + Phosphatidylglycerol (dihexadecanoyl, n-C16:0) [periplasm]
   Genes: WP_014966609.1 or WP_014968009.1

53. Phosphatidylglycerol transport via ABC system (n-C18:0, periplasm) (PG180abcpp)
   ATP [cytosol] + H2O [cytosol] + Phosphatidylglycerol (dioctadecanoyl, n-C18:0) [cytosol] => ADP [cytosol] + H+ [cytosol] + Phosphate [cytosol] + Phosphatidylglycerol (dioctadecanoyl, n-C18:0) [periplasm]
   Genes: WP_014966609.1 or WP_014968009.1

54. Phosphatidylglycerol transport via ABC system (n-C18:1, periplasm) (PG181abcpp)
   ATP [cytosol] + H2O [cytosol] + Phosphatidylglycerol (dioctadec-11-enoyl, n-C18:1) [cytosol] => ADP [cytosol] + H+ [cytosol] + Phosphate [cytosol] + Phosphatidylglycerol (dioctadec-11-enoyl, n-C18:1) [periplasm]
   Genes: WP_014966609.1 or WP_014968009.1

55. Phosphatidylglycerophosphate transport via ABC system (n-C14:0, periplasm) (PGP140abcpp)
   ATP [cytosol] + H2O [cytosol] + Phosphatidylglycerophosphate (ditetradecanoyl, n-C14:0) [cytosol] => ADP [cytosol] + H+ [cytosol] + Phosphate [cytosol] + Phosphatidylglycerophosphate (ditetradecanoyl, n-C14:0) [periplasm]
   Genes: WP_014966609.1 or WP_014968009.1

56. Phosphatidylglycerophosphate transport via ABC system (n-C16:0, periplasm) (PGP160abcpp)
   ATP [cytosol] + H2O [cytosol] + Phosphatidylglycerophosphate (dihexadecanoyl, n-C16:0) [cytosol] => ADP [cytosol] + H+ [cytosol] + Phosphate [cytosol] + Phosphatidylglycerophosphate (dihexadecanoyl, n-C16:0) [periplasm]
   Genes: WP_014966609.1 or WP_014968009.1

57. Phosphatidylglycerophosphate transport via ABC system (n-C18:0, periplasm) (PGP180abcpp)
   ATP [cytosol] + H2O [cytosol] + Phosphatidylglycerophosphate (dioctadecanoyl, n-C18:0) [cytosol] => ADP [cytosol] + H+ [cytosol] + Phosphate [cytosol] + Phosphatidylglycerophosphate (dioctadecanoyl, n-C18:0) [periplasm]
   Genes: WP_014966609.1 or WP_014968009.1

58. Phosphatidylglycerophosphate transport via ABC system (n-C18:1, periplasm) (PGP181abcpp)
   ATP [cytosol] + H2O [cytosol] + Phosphatidylglycerophosphate (dioctadec-11-enoyl, n-C18:1) [cytosol] => ADP [cytosol] + H+ [cytosol] + Phosphate [cytosol] + Phosphatidylglycerophosphate (dioctadec-11-enoyl, n-C18:1) [periplasm]
   Genes: WP_014966609.1 or WP_014968009.1

59. Protoheme transport via ABC system (periplasm) (PHEMEabcpp), EC 3.6.3.41
   ATP [cytosol] + H2O [cytosol] + Protoheme [cytosol] => ADP [cytosol] + H+ [cytosol] + Phosphate [cytosol] + Protoheme [periplasm]
   Genes: WP_014967212.1 and WP_014967213.1 and WP_014967885.1

60. H+/Propionate symporter (periplasm) (PPAt2pp)
   H+ [periplasm] + Propionate (n-C3:0) [periplasm] => H+ [cytosol] + Propionate (n-C3:0) [cytosol]

61. Putrescine transport via ABC system (periplasm) (PTRCabcpp), EC 3.6.3.31
   ATP [cytosol] + H2O [cytosol] + Putrescine [periplasm] => ADP [cytosol] + H+ [cytosol] + Phosphate [cytosol] + Putrescine [cytosol]
   Genes: WP_014966274.1

62. L-serine reversible transport via proton symport (periplasm) (SERt2rpp)
   H+ [periplasm] + L-Serine [periplasm] <=> H+ [cytosol] + L-Serine [cytosol]

63. L-serine via sodium symport (periplasm) (SERt4pp)
   Sodium [periplasm] + L-Serine [periplasm] => Sodium [cytosol] + L-Serine [cytosol]
   Genes: WP_014968081.1

64. Sulfite transport via ABC system (periplasm) (SO3abcpp)
   ATP [cytosol] + H2O [cytosol] + Sulfite [periplasm] => ADP [cytosol] + H+ [cytosol] + Phosphate [cytosol] + Sulfite [cytosol]
   Genes: WP_014968754.1 and WP_014968755.1 and WP_014968756.1 and WP_014968757.1

65. Sucrose transport via PEP:Pyr  (periplasm) (SUCptspp)
   Phosphoenolpyruvate [cytosol] + Sucrose [periplasm] => Pyruvate [cytosol] + Sucrose 6-phosphate [cytosol]

66. Sulfoacetate transport via ABC system (periplasm) (SULFACabcpp)
   ATP [cytosol] + H2O [cytosol] + Sulfoacetate [periplasm] => ADP [cytosol] + H+ [cytosol] + Phosphate [cytosol] + Sulfoacetate [cytosol]
   Genes: WP_014968650.1 and WP_014968651.1 and WP_014968652.1

67. Taurine transport via ABC system (periplasm) (TAURabcpp), EC 3.6.3.36
   ATP [cytosol] + H2O [cytosol] + Taurine [periplasm] => ADP [cytosol] + H+ [cytosol] + Phosphate [cytosol] + Taurine [cytosol]
   Genes: WP_014968650.1 and WP_014968651.1 and WP_014968652.1

68. L-threonine  via sodium symport (periplasm) (THRt4pp)
   Sodium [periplasm] + L-Threonine [periplasm] => Sodium [cytosol] + L-Threonine [cytosol]
   Genes: WP_014968081.1

69. L-tyrosine reversible transport via proton symport (periplasm) (TYRt2rpp)
   H+ [periplasm] + L-Tyrosine [periplasm] <=> H+ [cytosol] + L-Tyrosine [cytosol]
   Genes: WP_014968773.1

70. L-cysteine uptake via ABC system (periplasm) (CYSabcpp), EC 3.6.3.21
   ATP [cytosol] + H2O [cytosol] + L-Cysteine [periplasm] => ADP [cytosol] + L-Cysteine [cytosol] + H+ [cytosol] + Phosphate [cytosol]
   Genes: WP_014966847.1 and WP_014968695.1 and WP_014968696.1

71. L-cysteine export via facilitated transport (CYStpp)
   L-Cysteine [cytosol] => L-Cysteine [periplasm]
   Genes: WP_014968041.1 or WP_014968780.1

72. Glutathione export via ABC system (cytoplasm to periplasm) (GTHRDabc2pp)
   ATP [cytosol] + Reduced glutathione [cytosol] + H2O [cytosol] => ADP [cytosol] + H+ [cytosol] + Phosphate [cytosol] + Reduced glutathione [periplasm]
   Genes: WP_014966889.1

73. Reduced glutathione via ABC system (periplasm) (GTHRDabcpp)
   ATP [cytosol] + H2O [cytosol] + Reduced glutathione [periplasm] => ADP [cytosol] + Reduced glutathione [cytosol] + H+ [cytosol] + Phosphate [cytosol]

Genes: WP_014966616.1, WP_014968773.1, WP_014968086.1, WP_014966624.1, WP_014968650.1, WP_014968651.1, WP_014968652.1, WP_014968754.1, WP_014968755.1, WP_014968756.1, WP_014968757.1, WP_014966847.1, WP_014968695.1, WP_014968696.1, WP_014968041.1, WP_014968780.1, WP_014968585.1, WP_014966889.1, WP_014966247.1, WP_014966609.1, WP_014968009.1, WP_014967212.1, WP_014967213.1, WP_014967885.1, WP_014966274.1, WP_014968081.1